alpha-Linolenic acid metabolism - Pantoea sp. PSNIH1
KEGG pathway pant00592
Organism: Pantoea sp. PSNIH1 (Prokaryotes > Bacteria > Enterobacteria > Pantoea)
The steps and any description are KEGG's general ones. This genome's genes are matched to them by orthology.
Class: Metabolism > Lipid metabolism

Reactions:
  3-Oxo-OPC8-CoA => OPC6-CoA. OPC6-CoA + Acetyl-CoA <=> CoA + 3-Oxo-OPC8-CoA (R07891, EC 2.3.1.16). Catalysed by acetyl-CoA acyltransferase: fadA (PSNIH1_06545), PSNIH1_00285.
  3-Oxo-OPC6-CoA => OPC4-CoA. OPC4-CoA + Acetyl-CoA <=> CoA + 3-Oxo-OPC6-CoA (R07895, EC 2.3.1.16). Catalysed by acetyl-CoA acyltransferase: fadA, PSNIH1_00285.
  3-Oxo-OPC4-CoA => (+)-7-Isojasmonic acid CoA. (+)-7-Isojasmonic acid CoA + Acetyl-CoA <=> CoA + 3-Oxo-OPC4-CoA (R07899, EC 2.3.1.16). Catalysed by acetyl-CoA acyltransferase: fadA, PSNIH1_00285.
  Phosphatidylcholine => (9Z,12Z,15Z)-Octadecatrienoic acid. Phosphatidylcholine + H2O <=> 1-Acyl-sn-glycero-3-phosphocholine + (9Z,12Z,15Z)-Octadecatrienoic acid (R07859, EC 3.1.1.4). Catalysed by phospholipase A1/A2: PSNIH1_06425.
  Phosphatidylcholine => (9Z,12Z,15Z)-Octadecatrienoic acid. Phosphatidylcholine + H2O <=> 2-Acyl-sn-glycero-3-phosphocholine + (9Z,12Z,15Z)-Octadecatrienoic acid (R07860, EC 3.1.1.32). Catalysed by phospholipase A1/A2: PSNIH1_06425.
